MALME_3M (SysBioChalmers/EnzymeConstrained_humanModels): Glycosphingolipid biosynthesis-ganglio series
Organism: Homo sapiens
30 reactions and 17 genes.

1. (N-Acetylneuraminyl)-Galactosylglucosylceramide N-Acetylgalactosaminyltransferase (HMR_0815), EC 2.4.1.92
   LacCer pool + UDP-N-acetyl-D-galactosamine -> GA2 + H+ + UDP  (cytosol)
   Genes: B4GALNT1

2. Ganglioside Galactosyltransferase (HMR_0816), EC 2.4.1.62
   GA2 + UDP-galactose -> GA1 + H+ + UDP  (cytosol)
   Genes: B3GALT4

3. Beta-Galactoside Alpha-2, 3-Sialyltransferase (HMR_0817), EC 2.4.99.4
   CMP-N-acetylneuraminate + GA1 -> CMP + GM1b + H+  (cytosol)
   Genes: ST3GAL1 or ST3GAL4 or ST3GAL2

4. HMR 0822 (HMR_0822), EC 2.4.99.-
   CMP-N-acetylneuraminate + GM1b -> CMP + GD1c + H+  (cytosol)
   Genes: ST8SIA5

5. HMR 0823 (HMR_0823), EC 2.4.99.-, 2.4.99.7
   CMP-N-acetylneuraminate + GM1b -> CMP + GD1a + H+  (cytosol)
   Genes: ST6GALNAC4 or ST6GALNAC6 or ST6GALNAC3

6. HMR_0838, EC 3.2.1.18
   GD1a + H2O -> GM1 + N-acetylneuraminate  (cytosol)
   Genes: NEU3 or NEU1

7. Beta-Galactoside Alpha-2, 3-Sialyltransferase (HMR_0837), EC 2.4.99.4
   CMP-N-acetylneuraminate + GM1 -> CMP + GD1a + H+  (cytosol)
   Genes: ST3GAL1 or ST3GAL4 or ST3GAL2

8. HMR 0839 (HMR_0839), EC 2.4.99.-
   CMP-N-acetylneuraminate + GD1a -> CMP + GT1a + H+  (cytosol)
   Genes: ST8SIA5

9. Alpha-N-Acetylneuraminate Alpha-2, 8-Sialyltransferase (HMR_0854), EC 2.4.99.8
   CMP-N-acetylneuraminate + GT1a -> CMP + GQ1b + H+  (cytosol)
   Genes: ST8SIA1

10. Exo-Alpha-Sialidase (HMR_0847), EC 3.2.1.18
   GQ1b + H2O -> GT1b + N-acetylneuraminate  (cytosol)
   Genes: NEU3 or NEU1

11. HMR_0845, EC 3.2.1.18
   GT1b + H2O -> GD1b + N-acetylneuraminate  (cytosol)
   Genes: NEU3 or NEU1

12. Beta-Galactoside Alpha-2, 3-Sialyltransferase (HMR_0844), EC 2.4.99.4
   CMP-N-acetylneuraminate + GD1b -> CMP + GT1b + H+  (cytosol)
   Genes: ST3GAL1 or ST3GAL4 or ST3GAL2

13. HMR 0846 (HMR_0846), EC 2.4.99.-
   CMP-N-acetylneuraminate + GT1b -> CMP + GQ1b + H+  (cytosol)
   Genes: ST8SIA5

14. HMR 0848 (HMR_0848), EC 2.4.99.-
   CMP-N-acetylneuraminate + GT1b -> CMP + GQ1balpha + H+  (cytosol)
   Genes: ST6GALNAC6

15. Alpha-N-Acetylneuraminate Alpha-2, 8-Sialyltransferase (HMR_0853), EC 2.4.99.8
   CMP-N-acetylneuraminate + GD1a -> CMP + GT1b + H+  (cytosol)
   Genes: ST8SIA1

16. Alpha-N-Acetylneuraminate Alpha-2, 8-Sialyltransferase (HMR_0852), EC 2.4.99.8
   CMP-N-acetylneuraminate + GM1 -> CMP + GD1b + H+  (cytosol)
   Genes: ST8SIA1

17. Lactosylceramide Alpha-2, 3-Sialyltransferase (HMR_0820), EC 2.4.99.9
   CMP-N-acetylneuraminate + GA1 -> CMP + GM1 + H+  (cytosol)
   Genes: ST3GAL5

18. Beta-N-Acetylhexosaminidase (HMR_0821), EC 3.2.1.52
   GA2 + H2O -> LacCer pool + N-acetylgalactosamine  (cytosol)
   Genes: HEXB or HEXD or HEXA

19. Lactosylceramide Alpha-2, 3-Sialyltransferase (HMR_0824), EC 2.4.99.9
   CMP-N-acetylneuraminate + LacCer pool -> CMP + GM3 + H+  (cytosol)
   Genes: ST3GAL5

20. Exo-Alpha-Sialidase (HMR_0825), EC 3.2.1.18
   GM3 + H2O -> LacCer pool + N-acetylneuraminate  (cytosol)
   Genes: NEU3 or NEU1

21. (N-Acetylneuraminyl)-Galactosylglucosylceramide N-Acetylgalactosaminyltransferase (HMR_0827), EC 2.4.1.92
   GM3 + UDP-N-acetyl-D-galactosamine -> GM2 + H+ + UDP  (cytosol)
   Genes: B4GALNT1

22. Beta-N-Acetylhexosaminidase (HMR_0828), EC 3.2.1.52
   GM2 + H2O -> GM3 + N-acetylgalactosamine  (cytosol)
   Genes: HEXB or HEXD or HEXA

23. Alpha-N-Acetylneuraminate Alpha-2, 8-Sialyltransferase (HMR_0841), EC 2.4.99.8
   CMP-N-acetylneuraminate + GM3 -> CMP + GD3 + H+  (cytosol)
   Genes: ST8SIA1

24. (N-Acetylneuraminyl)-Galactosylglucosylceramide N-Acetylgalactosaminyltransferase (HMR_0842), EC 2.4.1.92
   GD3 + UDP-N-acetyl-D-galactosamine -> GD2 + H+ + UDP  (cytosol)
   Genes: B4GALNT1

25. Ganglioside Galactosyltransferase (HMR_0843), EC 2.4.1.62
   GD2 + UDP-galactose -> GD1b + H+ + UDP  (cytosol)
   Genes: B3GALT4

26. Alpha-N-Acetylneuraminate Alpha-2, 8-Sialyltransferase (HMR_0855), EC 2.4.99.8, 2.4.99.-
   CMP-N-acetylneuraminate + GD3 -> CMP + GT3 + H+  (cytosol)
   Genes: ST8SIA5 or ST8SIA1

27. Ganglioside Galactosyltransferase (HMR_0829), EC 2.4.1.62
   GM2 + UDP-galactose -> GM1 + H+ + UDP  (cytosol)
   Genes: B3GALT4

28. HMR_0850, EC 3.2.1.18
   GM2 + H2O -> GA2 + N-acetylneuraminate  (cytosol)
   Genes: NEU3 or NEU1

29. Lactosylceramide Alpha-2, 3-Sialyltransferase (HMR_0849), EC 2.4.99.9
   CMP-N-acetylneuraminate + GA2 -> CMP + GM2 + H+  (cytosol)
   Genes: ST6GALNAC2 or ST3GAL5

30. Alpha-N-Acetylneuraminate Alpha-2, 8-Sialyltransferase (HMR_0851), EC 2.4.99.8
   CMP-N-acetylneuraminate + GM2 -> CMP + GD2 + H+  (cytosol)
   Genes: ST8SIA1

Genes: B4GALNT1, B3GALT4, ST3GAL1, ST3GAL4, ST3GAL2, ST3GAL5, HEXB, HEXD, HEXA, ST8SIA5, ST6GALNAC4, ST6GALNAC6, ST6GALNAC3, NEU3, NEU1, ST8SIA1, ST6GALNAC2